KBase model GCF_000163895.2: Valine, leucine and isoleucine biosynthesis
Organism: Filifactor alocis ATCC 35896
4 reactions.
The model file names no subsystems; reactions are grouped by the subsystem or pathway that their identifiers have in BiGG, VMH, KEGG or MetaCyc, so a group may be only a fragment of its pathway.

1. L-Valine:pyruvate aminotransferase, EC 2.6.1.66
   L-Alanine + 3-Methyl-2-oxobutanoate -> Pyruvate + L-Valine  (cytosol)
   KEGG R01215

2. pyruvate:2-oxobutanoate acetaldehydetransferase (decarboxylating), EC 2.2.1.6
   Pyruvate + H+ + 2-Oxobutyrate -> CO2 + 2-Aceto-2-hydroxybutanoate  (cytosol)
   KEGG R08648

3. (R)-2,3-Dihydroxy-3-methylpentanoate hydro-lyase, EC 4.2.1.9
   2,3-Dihydroxy-3-methylvalerate -> H2O + 3MOP  (cytosol)
   KEGG R05070

4. acetyl-CoA:3-methyl-2-oxobutanoate C-acetyltransferase (thioester-hydrolysing, carboxymethyl-forming), EC 2.3.3.13, 4.1.3.12
   H2O + Acetyl-CoA + 3-Methyl-2-oxobutanoate -> CoA + H+ + 2-Isopropylmalate  (cytosol)
   KEGG R01213